One subsystem of Path2Models BMID000000140788, a genome-scale metabolic model of Kytococcus sedentarius (strain ATCC 14392 / DSM 20547 / CCM 314 / 541): 7 reactions and 11 genes.
The model assigns no subsystems; reactions are grouped by the KEGG pathway of their KEGG reaction, so a group may be only a fragment of its pathway. Arrows are two-way because the pipeline did not curate directions.

1. O3-acetyl-L-serine:hydrogen-sulfide 2-amino-2-carboxyethyltransferase, EC 2.5.1.47, 2.5.1.49, 2.5.1.65, 4.2.99.8
   acetate + L-cysteine zwitterion <-> O-acetyl-L-serine zwitterion + hydrogen sulfide  (intracellular)
   Genes: Ksed_26180 or MetaCyc_GI4L_2606_MONOMER

2. acetyl-CoA:L-serine O-acetyltransferase, EC 2.3.1.30
   CoA + O-acetyl-L-serine zwitterion <-> acetyl-CoA(4-) + L-serine  (intracellular)
   Genes: Ksed_26170 or MetaCyc_GI4L_2605_MONOMER

3. 3'-Phospho-5'-adenylyl sulfate 3'-phosphohydrolase, EC 3.1.3.7
   H2O + 3'-phosphoadenosine-5'-phosphosulfate <-> adenosine 5'-phosphosulfate + phosphate  (intracellular)
   Genes: Ksed_18520

4. ATP:sulfate adenylyltransferase, EC 2.7.7.4
   H(+) + ATP + sulfate <-> diphosphate(3-) + adenosine 5'-phosphosulfate  (intracellular)
   Genes: Ksed_18760 or Ksed_18770 or Ksed_18790 or MetaCyc_GI4L_1868_MONOMER or MetaCyc_GI4L_1869_MONOMER

5. ATP:adenylylsulfate 3'-phosphotransferase, EC 2.7.1.25
   H(+) + 3'-phosphoadenosine-5'-phosphosulfate + ADP <-> adenosine 5'-phosphosulfate + ATP  (intracellular)
   Genes: Ksed_18520 or MetaCyc_GI4L_1871_MONOMER

6. ADP:sulfate adenylyltransferase, EC 2.7.7.5
   H(+) + sulfate + ADP <-> adenosine 5'-phosphosulfate + phosphate  (intracellular)
   Genes: Ksed_18760 or Ksed_18770 or Ksed_18790

7. Adenylylsulfate sulfohydrolase, EC 3.6.2.1
   H2O + adenosine 5'-phosphosulfate <-> 2 H(+) + AMP + sulfate  (intracellular)
   Genes: Ksed_18760 or Ksed_18770 or Ksed_18790

Genes: Ksed_18760, Ksed_18770, Ksed_18790, MetaCyc_GI4L_1868_MONOMER, MetaCyc_GI4L_1869_MONOMER, Ksed_26180, MetaCyc_GI4L_2606_MONOMER, Ksed_26170, MetaCyc_GI4L_2605_MONOMER, Ksed_18520, MetaCyc_GI4L_1871_MONOMER

Subsystem: Sulfur metabolism